Energy Production and Conversion in Bacillus sp. bc15
Subsystem of Bacillus_sp._bc15_proteins_newids (pranjan77/syncom_tests), a genome-scale metabolic model of Bacillus sp. bc15. It holds 3 reactions and 1 gene.
The model file names no subsystems; reactions are grouped by the subsystem or pathway that their identifiers have in BiGG, VMH, KEGG or MetaCyc, so a group may be only a fragment of its pathway.

1. Salicin 6-phosphate glucohydrolase (6PHBG2)
   H2O + Salicin 6-phosphate ⇌ 2-(Hydroxymethyl)phenol + Beta D glucose 6 phosphate  (cytosol)

2. Isocitrate:NADP+ oxidoreductase (decarboxylating) (ICITRED)
   Isocitrate + NADP+ ⇌ H+ + NADPH + Oxalosuccinate  (cytosol)
   Genes: Bacillus_sp__bc15_BUA87_RS18145

3. Oxalosuccinate carboxy-lyase (2-oxoglutarate-forming) (OSUCCL)
   H+ + Oxalosuccinate → 2-Oxoglutarate + CO2  (cytosol)
   Genes: Bacillus_sp__bc15_BUA87_RS18145